Arnold2014_fum2_Cold_Loopless_Rmax (HAHerrmann/FluxSamplingCol0Fum2): proline degradation
Organism: Arabidopsis thaliana
5 reactions and 3 genes.

- Nicotinamide adenine dinucleotide + Proline -> 2 H+, proton + 1-Pyrroline-5-carboxylate + Nicotinamide adenine dinucleotide - reduced in the mitochondrion. Pro dehydrogenase (EC 1.5.99.8), encoded by ERD5 [AT3G30775] or AT5G38710. Closed in the default model.
- 1-Pyrroline-5-carboxylate + Nicotinamide adenine dinucleotide + 2 H2O, water -> H+, proton + Glutamate + Nicotinamide adenine dinucleotide - reduced in the mitochondrion. P5C dehydrogenase (EC 1.5.1.12), encoded by ALDH12A1 [AT5G62530]. Closed in the default model.
- 1-Pyrroline-5-carboxylate + Nicotinamide adenine dinucleotide phosphate + 2 H2O, water -> H+, proton + Glutamate + Nicotinamide adenine dinucleotide phosphate - reduced in the mitochondrion. P5C dehydrogenase (EC 1.5.1.12), encoded by ALDH12A1 [AT5G62530].
- Proline + Nicotinamide adenine dinucleotide phosphate -> Nicotinamide adenine dinucleotide phosphate - reduced + 1-Pyrroline-5-carboxylate + 2 H+, proton in the mitochondrion. Pro dehydrogenase (EC 1.5.99.8), encoded by ERD5 [AT3G30775] or AT5G38710.
- 1-Pyrroline-5-carboxylate + 2 H2O, water + Nicotinamide adenine dinucleotide -> H+, proton + Nicotinamide adenine dinucleotide - reduced + Glutamate in the chloroplast. P5C dehydrogenase (EC 1.5.1.12), encoded by ALDH12A1 [AT5G62530]. Closed in the default model.